Cell wall biosynthesis in Clostridium sp HGF2
Subsystem of AGORA2 Clostridium sp HGF2, a genome-scale metabolic model of Clostridium sp HGF2, version 2.01. It holds 38 reactions and 24 genes.

1. CDP-glycerol polyglycerophosphate glycerophosphotransferase
   N-Acetyl-beta-D-mannosaminyl-1,4-N-acetyl-D- glucosaminyldiphosphoundecaprenol + 45 CDPglycerol <=> 45 CMP + 45 H+ + Prenol-45n teichoic acid  (cytosol)

2. D-alanine-polyphosphoribitol ligase
   45 D-alanine + 45 ATP + Prenol-45n teichoic acid => 45 AMP + 45 H2O + 45 Diphosphate + Prenol-45n teichoic acid-alanine substituted  (cytosol)

3. Teichoic acid D-alanine substituted export
   Peptidoglycan polymer (n-1 subunits) + Prenol-45n teichoic acid-alanine substituted <=> glycerol teichoic acid (n=45), linked, D-ala substituted + Undecaprenyl phosphate  (cytosol)
   Genes: (HMPREF9406_RS19470 or HMPREF9406_RS01320) and HMPREF9406_RS19475

4. UDP-N-acetylglucosamine:undecaprenylphosphate N-acetylglucosamine -1-phosphate transferase, EC 2.7.8.33
   UDP-N-acetyl-alpha-D-glucosamine(2-) + Undecaprenyl phosphate => UMP + Undecaprenyl diphospho N-acetyl-glucosamine  (cytosol)
   Genes: HMPREF9406_RS12300

5. Minor teichoic acid synthesis (n=30)
   H2O + 30 UDP-N-acetyl-D-galactosamine(2-) + 30 UDPglucose <=> minor teichoic acid (acetylgalactosamine glucose phosphate, n=30) + 30 UDP + 30 UMP  (cytosol)

6. phospho-N-acetylmuramoyl-pentapeptide-transferase (gamma-glutamate), EC 2.7.8.13
   UDP-N-acetylmuramoyl-L-alanyl-gamma-D-glutamyl-L-lysyl-D-alanyl-D-alanine + Undecaprenyl phosphate => Undecaprenyl-diphospho-N-acetylmuramoyl-L-alanyl-gamma-D-glutamyl-L-lysyl-D-alanyl-D-alanine + UMP  (cytosol)
   Genes: HMPREF9406_RS09645

7. UDP-N-acetylglucosamine-N-acetylmuramyl-(pentapeptide)pyrophosphoryl-undecaprenol N-acetylglucosamine transferase, EC 2.4.1.227
   Undecaprenyl-diphospho-N-acetylmuramoyl-L-alanyl-gamma-D-glutamyl-L-lysyl-D-alanyl-D-alanine + UDP-N-acetyl-alpha-D-glucosamine(2-) => H+ + Undecaprenyl-diphospho-N-acetylmuramoyl-(N-acetylglucosamine)-L-alanyl-gamma-D-glutamyl-L-lysyl-D-alanyl-D-alanine + UDP  (cytosol)
   Genes: HMPREF9406_RS03675

8. glutamine synthetase (uaaGgla), EC 6.3.1.2
   ATP + Ammonium + Undecaprenyl-diphospho-N-acetylmuramoyl-(N-acetylglucosamine)-L-alanyl-gamma-D-glutamyl-L-lysyl-D-alanyl-D-alanine => ADP + H+ + phosphate + Undecaprenyl-diphospho-N-acetylmuramoyl-(N-acetylglucosamine)-L-alanyl-D-isoglutaminyl-L-lysyl-D-alanyl-D-alanine  (cytosol)
   Genes: HMPREF9406_RS18560 or HMPREF9406_RS01850

9. phospho-N-acetylmuramoyl-pentapeptide-transferase (meso-2,6-diaminopimelate), EC 2.7.8.13
   Undecaprenyl phosphate + UDP-N-acetylmuramoyl-L-alanyl-D-glutamyl-meso-2,6-diaminopimeloyl-D-alanyl-D-alanine => Undecaprenyl-diphospho-N-acetylmuramoyl-L-alanyl-D-glutamyl-meso-2,6-diaminopimeloyl-D-alanyl-D-alanine + UMP  (cytosol)
   Genes: HMPREF9406_RS09645

10. UDP-N-acetylglucosamine-N-acetylmuramyl-(pentapeptide)pyrophosphoryl-undecaprenol N-acetylglucosamine transferase, EC 2.4.1.227
   UDP-N-acetyl-alpha-D-glucosamine(2-) + Undecaprenyl-diphospho-N-acetylmuramoyl-L-alanyl-D-glutamyl-meso-2,6-diaminopimeloyl-D-alanyl-D-alanine => H+ + Undecaprenyl-diphospho-N-acetylmuramoyl-(N-acetylglucosamine)-L-ala-D-glu-meso-2,6-diaminopimeloyl-D-ala-D-ala + UDP  (cytosol)
   Genes: HMPREF9406_RS03675

11. glutamine synthetase (uaagmda), EC 6.3.1.2
   ATP + Ammonium + Undecaprenyl-diphospho-N-acetylmuramoyl-(N-acetylglucosamine)-L-ala-D-glu-meso-2,6-diaminopimeloyl-D-ala-D-ala => ADP + H+ + phosphate + Undecaprenyl-diphospho-N-acetylmuramoyl-(N-acetylglucosamine)-L-alanyl-D-glutaminyl-meso-2,6-diaminopimeloyl-D-alanyl-D-alanine  (cytosol)
   Genes: HMPREF9406_RS18560 or HMPREF9406_RS01850

12. Peptidoglycan subunit synthesis
   Peptidoglycan polymer (n-1 subunits) + H+ + Undecaprenyl-diphospho-N-acetylmuramoyl-(N-acetylglucosamine)-L-ala-D-glu-meso-2,6-diaminopimeloyl-D-ala-D-ala => Peptidoglycan polymer (n subunits) + CO2 + Undecaprenyl diphosphate  (cytosol)
   Genes: HMPREF9406_RS02985 or HMPREF9406_RS18700 or HMPREF9406_RS09565 or HMPREF9406_RS18710

13. undecaprenyl-diphosphatase, EC 3.6.1.27
   H2O + Undecaprenyl diphosphate => H+ + phosphate + Undecaprenyl phosphate  (cytosol)
   Genes: HMPREF9406_RS09635

14. Teichoic acid glucose substituted export
   Peptidoglycan polymer (n-1 subunits) + Prenol-45n teichoic acid-glucose substituted <=> glycerol teichoic acid (n=45), linked, glucose substituted + Undecaprenyl phosphate  (cytosol)
   Genes: HMPREF9406_RS19475 and (HMPREF9406_RS01320 or HMPREF9406_RS19470)

15. Teichoic acid unsubstituted export
   Peptidoglycan polymer (n-1 subunits) + Prenol-45n teichoic acid <=> glycerol teichoic acid (n=45), linked, unsubstituted + Undecaprenyl phosphate  (cytosol)
   Genes: HMPREF9406_RS19475 and (HMPREF9406_RS19470 or HMPREF9406_RS01320)

16. Polyglycerol-phosphate alpha-glucosyltransferase
   Prenol-45n teichoic acid + 45 UDPglucose <=> 45 H+ + Prenol-45n teichoic acid-glucose substituted + 45 UDP  (cytosol)

17. glucosamine-1-phosphate N-acetyltransferase, EC 2.3.1.157
   Acetyl-CoA + D-Glucosamine 1-phosphate => N-Acetyl-D-glucosamine 1-phosphate + CoA + H+  (cytosol)
   Genes: HMPREF9406_RS18090 and HMPREF9406_RS18090

18. glutamine synthetase (uaaAgld), EC 6.3.1.2
   ATP + Ammonium + Undecaprenyl-diphospho-N-acetylmuramoyl-(N-acetylglucosamine)-L-alanyl-D-glutamyl-L-lysyl-D-alanyl-D-alanine => ADP + H+ + phosphate + Undecaprenyl-diphospho-N-acetylmuramoyl-(N-acetylglucosamine)-L-alanyl-D-glutaminyl-L-lysyl-D-alanyl-D-alanine  (cytosol)
   Genes: HMPREF9406_RS18560 or HMPREF9406_RS01850

19. Hexadecanoyl(palmitoyl)-glycerol-3-phosphate O-acyltransferase
   Glycerol 3-phosphate + fa6coa,Iso-C16:0 CoA Isohexadecanoyl-CoA <=> 1-hexadecanoyl-sn-glycerol 3-phosphate + CoA  (cytosol)
   Genes: unknown gene and HMPREF9406_RS01380

20. phosphoglucosamine mutase, EC 5.4.2.10
   D-Glucosamine 1-phosphate <=> D-Glucosamine 6-phosphate  (cytosol)
   Genes: HMPREF9406_RS14240

21. Stearoyl-glycerol-3-phosphate O-acyltransferase
   Glycerol 3-phosphate + Stearoyl-CoA (n-C18:0CoA) => 1-octadecanoyl-sn-glycerol 3-phosphate + CoA  (cytosol)
   Genes: unknown gene and HMPREF9406_RS01380

22. Tetradecanoyl-CoA(myristoyl)-glycerol-3-phosphate O-acyltransferase
   Glycerol 3-phosphate + Tetradecanoyl-CoA (n-C14:0CoA) <=> 1-tetradecanoyl-sn-glycerol 3-phosphate + CoA  (cytosol)
   Genes: unknown gene and HMPREF9406_RS01380

23. myristoyl-lipoteichoic acid synthesis (n=24), linked, N-acetylglucosamine substituted, EC 2.7.8.-
   Myristoyllipoteichoic acid (n=24), linked, unsubstituted + 24 UDP-N-acetyl-alpha-D-glucosamine(2-) <=> 24 H+ + Myristoyllipoteichoic acid (n=24), linked, N-acetyl-D-glucosamine + 24 UDP  (cytosol)
   Genes: HMPREF9406_RS12300

24. palmitoyl-lipoteichoic acid synthesis (n=24), linked, N-acetylglucosamine substituted, EC 2.7.8.-
   Palmitoyllipoteichoic acid (n=24), linked, unsubstituted + 24 UDP-N-acetyl-alpha-D-glucosamine(2-) <=> 24 H+ + Palmitoyllipoteichoic acid (n=24), linked, N-acetyl-D-glucosamine + 24 UDP  (cytosol)
   Genes: HMPREF9406_RS12300

25. stearoyl-lipoteichoic acid synthesis (n=24), linked, N-acetylglucosamine substituted, EC 2.7.8.-
   Stearoyllipoteichoic acid (n=24), linked, unsubstituted + 24 UDP-N-acetyl-alpha-D-glucosamine(2-) <=> 24 H+ + Stearoyllipoteichoic acid (n=24), linked, N-acetyl-D-glucosamine + 24 UDP  (cytosol)
   Genes: HMPREF9406_RS12300

26. anteisopentadecanoyl-lipoteichoic acid synthesis (n=24), linked, N-acetylglucosamine substituted, EC 2.7.8.-
   Anteisopentadecanoyllipoteichoic acid (n=24), linked, unsubstituted + 24 UDP-N-acetyl-alpha-D-glucosamine(2-) <=> Anteisopentadecanoyllipoteichoic acid (n=24), linked, N-acetyl-D-glucosamine + 24 H+ + 24 UDP  (cytosol)
   Genes: HMPREF9406_RS12300

27. anteisoheptadecanoyl-lipoteichoic acid synthesis (n=24), linked, N-acetylglucosamine substituted, EC 2.7.8.-
   Anteisoheptadecanoyllipoteichoic acid (n=24), linked, unsubstituted + 24 UDP-N-acetyl-alpha-D-glucosamine(2-) <=> Anteisoheptadecanoyllipoteichoic acid (n=24), linked, N-acetyl-D-glucosamine + 24 H+ + 24 UDP  (cytosol)
   Genes: HMPREF9406_RS12300

28. isotetradecanoyl-lipoteichoic acid synthesis (n=24), linked, N-acetylglucosamine substituted, EC 2.7.8.-
   Isotetradecanoyllipoteichoic acid (n=24), linked, unsubstituted + 24 UDP-N-acetyl-alpha-D-glucosamine(2-) <=> 24 H+ + Isotetradecanoyllipoteichoic acid (n=24), linked, N-acetyl-D-glucosamine + 24 UDP  (cytosol)
   Genes: HMPREF9406_RS12300

29. isopentadecanoyl-lipoteichoic acid synthesis (n=24), linked, N-acetylglucosamine substituted, EC 2.7.8.-
   Isopentadecanoyllipoteichoic acid (n=24), linked, unsubstituted + 24 UDP-N-acetyl-alpha-D-glucosamine(2-) <=> 24 H+ + Isopentadecanoyllipoteichoic acid (n=24), linked, N-acetyl-D-glucosamine + 24 UDP  (cytosol)
   Genes: HMPREF9406_RS12300

30. isohexadecanoyl-lipoteichoic acid synthesis (n=24), linked, N-acetylglucosamine substituted, EC 2.7.8.-
   Isohexadecanoyllipoteichoic acid (n=24), linked, unsubstituted + 24 UDP-N-acetyl-alpha-D-glucosamine(2-) <=> 24 H+ + Isohexadecanoyllipoteichoic acid (n=24), linked, N-acetyl-D-glucosamine + 24 UDP  (cytosol)
   Genes: HMPREF9406_RS12300

31. isoheptadecanoyl-lipoteichoic acid synthesis (n=24), linked, N-acetylglucosamine substituted, EC 2.7.8.-
   Isoheptadecanoyllipoteichoic acid (n=24), linked, unsubstituted + 24 UDP-N-acetyl-alpha-D-glucosamine(2-) <=> 24 H+ + Isoheptadecanoyllipoteichoic acid (n=24), linked, N-acetyl-D-glucosamine + 24 UDP  (cytosol)
   Genes: HMPREF9406_RS12300

32. UDP-N-acetylenolpyruvoylglucosamine reductase, EC 1.1.1.158
   H+ + NADPH + UDP-N-acetyl-3-O-(1-carboxyvinyl)-D-glucosamine => NADP+ + UDP-N-acetylmuramate  (cytosol)
   Genes: HMPREF9406_RS03670 or HMPREF9406_RS03255

33. UDP-N-acetylmuramoyl-L-alanine synthetase, EC 6.3.2.8
   L-alanine + ATP + UDP-N-acetylmuramate => ADP + H+ + phosphate + UDP-N-acetylmuramoyl-L-alanine  (cytosol)
   Genes: HMPREF9406_RS19090

34. UDP-N-acetylmuramoyl-L-alanyl-D-glutamate synthetase, EC 6.3.2.9
   ATP + D-Glutamate + UDP-N-acetylmuramoyl-L-alanine => ADP + H+ + phosphate + UDP-N-acetylmuramoyl-L-alanyl-D-glutamate  (cytosol)
   Genes: HMPREF9406_RS09640

35. UDP-N-acetylmuramoyl-L-alanyl-D-glutamyl-meso-2,6-diaminopimelate synthetase, EC 6.3.2.13
   meso-2,6-Diaminoheptanedioate + ATP + UDP-N-acetylmuramoyl-L-alanyl-D-glutamate => ADP + H+ + phosphate + UDP-N-acetylmuramoyl-L-alanyl-D-gamma-glutamyl-meso-2,6-diaminopimelate  (cytosol)
   Genes: HMPREF9406_RS09650 or HMPREF9406_RS01505

36. UDP-N-acetylmuramoyl-L-alanyl-D-glutamyl-meso-2,6-diaminopimeloyl-D-alanyl-D-alanine synthetase, EC 6.3.2.15
   D-Alanyl-D-alanine + ATP + UDP-N-acetylmuramoyl-L-alanyl-D-gamma-glutamyl-meso-2,6-diaminopimelate => ADP + H+ + phosphate + UDP-N-acetylmuramoyl-L-alanyl-D-glutamyl-meso-2,6-diaminopimeloyl-D-alanyl-D-alanine  (cytosol)

37. Undecaprenyl diphosphate synthase, EC 2.5.1.31
   Farnesyl diphosphate + 8 Isopentenyl diphosphate => 8 Diphosphate + Undecaprenyl diphosphate  (cytosol)
   Genes: HMPREF9406_RS18985

38. URFGTT, EC 2.1.1.-
   2-Octaprenyl-6-methoxy-1,4-benzoquinone + S-Adenosyl-L-methionine => 2-Octaprenyl-3-methyl-6-methoxy-1,4-benzoquinone + S-Adenosyl-L-homocysteine + H+  (cytosol)
   Genes: HMPREF9406_RS16655

Genes: HMPREF9406_RS12300, HMPREF9406_RS18090, HMPREF9406_RS18560, HMPREF9406_RS01850, HMPREF9406_RS01380, HMPREF9406_RS09645, HMPREF9406_RS02985, HMPREF9406_RS18700, HMPREF9406_RS09565, HMPREF9406_RS18710, HMPREF9406_RS14240, HMPREF9406_RS19470, HMPREF9406_RS01320, HMPREF9406_RS19475, HMPREF9406_RS09650, HMPREF9406_RS01505, HMPREF9406_RS03675, HMPREF9406_RS09640, HMPREF9406_RS19090, HMPREF9406_RS03670, HMPREF9406_RS03255, HMPREF9406_RS09635, HMPREF9406_RS18985, HMPREF9406_RS16655